A KEGG organism pathway
Organism: Serratia rubidaea (Prokaryotes > Bacteria > Enterobacteria > Serratia) (part 7 of 10)
The steps and any description are KEGG's general ones. This genome's genes are matched to them by orthology.

Further reactions
- Ubiquinone + NADH + H+ => Ubiquinol + NAD+. Ubiquinone + NADH + H+ + 4 H+ <=> Ubiquinol + NAD+ + 4 H+ (R11945, EC 7.1.1.2). Catalysed by NADH-quinone oxidoreductase subunit E: AXX16_1980; NADH-quinone oxidoreductase subunit F: AXX16_1981; NADH-quinone oxidoreductase subunit G: AXX16_1982; NADH-quinone oxidoreductase subunit H: AXX16_1983; NADH-quinone oxidoreductase subunit I: AXX16_1984; NADH-quinone oxidoreductase subunit J: AXX16_1985; NADH-quinone oxidoreductase subunit K: AXX16_1986; NADH-quinone oxidoreductase subunit L: AXX16_1987; NADH-quinone oxidoreductase subunit M: AXX16_1988; NADH-quinone oxidoreductase subunit N: AXX16_1989.
- D-Ribose 5-phosphate <=> 5-Phospho-alpha-D-ribose 1-diphosphate. ATP + D-Ribose 5-phosphate <=> AMP + 5-Phospho-alpha-D-ribose 1-diphosphate (R01049, EC 2.7.6.1). Catalysed by ribose-phosphate pyrophosphokinase: AXX16_0850, AXX16_2556.
- 2-Oxoadipate <=> Glutaryl-CoA. 2-Oxoadipate + CoA + NAD+ <=> Glutaryl-CoA + CO2 + NADH + H+ (R01933, EC 1.2.1.-). Catalysed by dihydrolipoyl dehydrogenase: AXX16_1340; 2-oxoglutarate dehydrogenase E2 component (dihydrolipoamide succinyltransferase): AXX16_3908.
- Malonyl-[acyl-carrier protein] + Hexadecanoyl-[acp] <=> 3-Oxostearoyl-[acp]. Hexadecanoyl-[acp] + Malonyl-[acyl-carrier protein] <=> 3-Oxostearoyl-[acp] + Acyl-carrier protein + CO2 (R07762, EC 2.3.1.179, 2.3.1.41). Catalysed by 3-oxoacyl-[acyl-carrier-protein] synthase I: AXX16_1916, AXX16_4235; 3-oxoacyl-[acyl-carrier-protein] synthase II: AXX16_1471, AXX16_3313, AXX16_4232.
- 3-Oxostearoyl-[acp] <=> (3R)-3-Hydroxyoctadecanoyl-[acyl-carrier protein]. 3-Oxostearoyl-[acp] + NADPH + H+ <=> (3R)-3-Hydroxyoctadecanoyl-[acyl-carrier protein] + NADP+ (R07763, EC 1.1.1.100). Catalysed by 3-oxoacyl-[acyl-carrier protein] reductase: AXX16_1247, AXX16_1474, AXX16_2812, AXX16_2921, AXX16_2977, AXX16_3315, AXX16_4233, AXX16_4541.
- (3R)-3-Hydroxyoctadecanoyl-[acyl-carrier protein] <=> (2E)-Octadecenoyl-[acp]. (3R)-3-Hydroxyoctadecanoyl-[acyl-carrier protein] <=> (2E)-Octadecenoyl-[acp] + H2O (R07764, EC 2.3.1.-, 4.2.1.-). Catalysed by 3-hydroxyacyl-[acyl-carrier-protein] dehydratase: AXX16_1230, AXX16_1557.
- Retinol <=> Retinal. Retinol + NAD+ <=> Retinal + NADH + H+ (R02124, EC 1.1.1.1). Catalysed by S-(hydroxymethyl)glutathione dehydrogenase / alcohol dehydrogenase: AXX16_3631; alcohol dehydrogenase, propanol-preferring: AXX16_0930, AXX16_1282.
- CoA <=> Acyl-carrier protein. CoA + Apo-[acyl-carrier protein] <=> Adenosine 3',5'-bisphosphate + Acyl-carrier protein (R01625, EC 2.7.8.7). Catalysed by holo-[acyl-carrier protein] synthase: AXX16_1657, AXX16_2922; enterobactin synthetase component D / holo-[acyl-carrier protein] synthase: AXX16_2152.
- Acyl-carrier protein <=> Pantetheine 4'-phosphate. Acyl-carrier protein + H2O <=> Pantetheine 4'-phosphate + Apo-[acyl-carrier protein] (R01623, EC 3.1.4.14). Catalysed by acyl carrier protein phosphodiesterase: AXX16_4124.
- Pantetheine 4'-phosphate <=> Dephospho-CoA. Dephospho-CoA + H2O <=> Pantetheine 4'-phosphate + AMP (R03036, EC 3.6.1.9). Catalysed by nucleoside triphosphate diphosphatase: AXX16_4348.
- Acetoacetyl-CoA <=> (S)-3-Hydroxybutanoyl-CoA. (S)-3-Hydroxybutanoyl-CoA + NADP+ <=> Acetoacetyl-CoA + NADPH + H+ (R01976, EC 1.1.1.157). Catalysed by 3-hydroxybutyryl-CoA dehydrogenase: AXX16_2185, AXX16_4565.
- (S)-3-Hydroxybutanoyl-CoA <=> (R)-3-Hydroxybutanoyl-CoA (R03276, EC 5.1.2.3). Catalysed by 3-hydroxyacyl-CoA dehydrogenase / enoyl-CoA hydratase / 3-hydroxybutyryl-CoA epimerase: AXX16_1906; 3-hydroxyacyl-CoA dehydrogenase / enoyl-CoA hydratase / 3-hydroxybutyryl-CoA epimerase / enoyl-CoA isomerase: AXX16_0289.
- Crotonoyl-CoA <=> Butanoyl-CoA. Butanoyl-CoA + NAD+ <=> Crotonoyl-CoA + NADH + H+ (R01171, EC 1.3.1.44). Catalysed by enoyl-[acyl-carrier protein] reductase / trans-2-enoyl-CoA reductase (NAD+): AXX16_2964.
- 3-Oxopropanoate <=> beta-Alanine. beta-Alanine + 2-Oxoglutarate <=> 3-Oxopropanoate + L-Glutamate (R00908, EC 2.6.1.19). Catalysed by 4-aminobutyrate aminotransferase: AXX16_1109.
- Propanoyl-CoA <=> Propanoyl phosphate. Propanoyl-CoA + Orthophosphate <=> Propanoyl phosphate + CoA (R00921, EC 2.3.1.8). Catalysed by phosphate acetyltransferase: AXX16_1967; putative phosphotransacetylase: AXX16_0072.
- Propanoyl-CoA <=> 2-Methylacetoacetyl-CoA. Propanoyl-CoA + Acetyl-CoA <=> CoA + 2-Methylacetoacetyl-CoA (R00927, EC 2.3.1.16). Catalysed by acetyl-CoA acyltransferase: AXX16_0290, AXX16_1905.
- 2,5-Dichloro-4-oxohex-2-enedioate <=> 2,5-Dichloro-carboxymethylenebut-2-en-4-olide. 2,5-Dichloro-carboxymethylenebut-2-en-4-olide + H2O <=> 2,5-Dichloro-4-oxohex-2-enedioate (R06835, EC 3.1.1.45). Catalysed by carboxymethylenebutenolidase: AXX16_0307.
- Fumarate <=> L-Aspartate. L-Aspartate <=> Fumarate + Ammonia (R00490, EC 4.3.1.1). Catalysed by aspartate ammonia-lyase: AXX16_0224.
- L-Glutamate <=> L-Glutamine. L-Glutamine + H2O <=> L-Glutamate + Ammonia (R00256, EC 3.5.1.2, 6.3.5.5). Catalysed by glutaminase: AXX16_1294; carbamoyl-phosphate synthase large subunit: AXX16_4455; carbamoyl-phosphate synthase small subunit: AXX16_4456.
- 2-Oxoglutaramate <=> 2-Oxoglutarate. 2-Oxoglutaramate + H2O <=> 2-Oxoglutarate + Ammonia (R00269, EC 3.5.1.3). Catalysed by omega-amidase: AXX16_4211.
- L-Glutamate <=> D-Glutamate (R00260, EC 5.1.1.3). Catalysed by glutamate racemase: AXX16_0698.
- 2-Oxoglutarate <=> L-Glutamate. 2 L-Glutamate + NADP+ <=> L-Glutamine + 2-Oxoglutarate + NADPH + H+ (R00114, EC 1.4.1.13). Catalysed by glutamate synthase (NADPH) large chain: AXX16_1066; glutamate synthase (NADPH) small chain: AXX16_1065.
- L-Glutamate <=> (S)-1-Pyrroline-5-carboxylate. (S)-1-Pyrroline-5-carboxylate + NAD+ + 2 H2O <=> L-Glutamate + NADH + H+ (R00707, EC 1.2.1.88). Catalysed by RHH-type transcriptional regulator, proline utilization regulon repressor / proline dehydrogenase / delta 1-pyrroline-5-carboxylate dehydrogenase: AXX16_2353.
- 2-Oxoglutarate <=> L-Glutamate. L-Glutamate + NAD+ + H2O <=> 2-Oxoglutarate + Ammonia + NADH + H+ (R00243, EC 1.4.1.3). Catalysed by glutamate dehydrogenase (NAD(P)+): AXX16_4069.
- 2-Hydroxy-3-oxopropanoate <=> 2-Dehydro-3-deoxy-D-glucarate. 2-Hydroxy-3-oxopropanoate + Pyruvate <=> 2-Dehydro-3-deoxy-D-glucarate (R03277, EC 4.1.2.20). Catalysed by 2-dehydro-3-deoxyglucarate aldolase: AXX16_4354.
- Glyoxylate <=> Glycolate. Glycolate + NADP+ <=> Glyoxylate + NADPH + H+ (R00465, EC 1.1.1.79). Catalysed by glyoxylate/hydroxypyruvate/2-ketogluconate reductase: AXX16_0509; glyoxylate/hydroxypyruvate reductase: AXX16_2569.
- (4R)-4-Hydroxy-2-oxoglutarate <=> L-erythro-4-Hydroxyglutamate. L-erythro-4-Hydroxyglutamate + 2-Oxoglutarate <=> (4R)-4-Hydroxy-2-oxoglutarate + L-Glutamate (R05052, EC 2.6.1.1). Catalysed by aspartate aminotransferase: AXX16_1195; aspartate aminotransferase: AXX16_3462.
- L-erythro-4-Hydroxyglutamate <=> L-1-Pyrroline-3-hydroxy-5-carboxylate. L-1-Pyrroline-3-hydroxy-5-carboxylate + NAD+ + 2 H2O <=> L-erythro-4-Hydroxyglutamate + NADH + H+ (R04444, EC 1.2.1.88). Catalysed by RHH-type transcriptional regulator, proline utilization regulon repressor / proline dehydrogenase / delta 1-pyrroline-5-carboxylate dehydrogenase: AXX16_2353.
- L-erythro-4-Hydroxyglutamate <=> L-1-Pyrroline-3-hydroxy-5-carboxylate. L-1-Pyrroline-3-hydroxy-5-carboxylate + NADP+ + 2 H2O <=> L-erythro-4-Hydroxyglutamate + NADPH + H+ (R04445, EC 1.2.1.88). Catalysed by RHH-type transcriptional regulator, proline utilization regulon repressor / proline dehydrogenase / delta 1-pyrroline-5-carboxylate dehydrogenase: AXX16_2353.
- L-erythro-4-Hydroxyglutamate <=> L-4-Hydroxyglutamate semialdehyde. L-erythro-4-Hydroxyglutamate + NADH + H+ <=> L-4-Hydroxyglutamate semialdehyde + NAD+ + H2O (R05051, EC 1.2.1.88). Catalysed by RHH-type transcriptional regulator, proline utilization regulon repressor / proline dehydrogenase / delta 1-pyrroline-5-carboxylate dehydrogenase: AXX16_2353.
- Pyridoxine <=> Pyridoxine phosphate. ATP + Pyridoxine <=> ADP + Pyridoxine phosphate (R01909, EC 2.7.1.35). Catalysed by pyridoxine kinase: AXX16_2958, AXX16_3056.
- Hydroxypyruvate <=> 2-Hydroxy-3-oxopropanoate (R01394, EC 5.3.1.22). Catalysed by hydroxypyruvate isomerase: AXX16_2802.
- Glycine <=> L-2-Amino-3-oxobutanoic acid. Acetyl-CoA + Glycine <=> CoA + L-2-Amino-3-oxobutanoic acid (R00371, EC 2.3.1.29). Catalysed by glycine C-acetyltransferase: AXX16_0643.
- Glycine <=> L-Threonine. L-Threonine <=> Glycine + Acetaldehyde (R00751, EC 4.1.2.48). Catalysed by threonine aldolase: AXX16_3518.
- L-Threonine <=> L-2-Amino-3-oxobutanoic acid. L-Threonine + NAD+ <=> L-2-Amino-3-oxobutanoic acid + NADH + H+ (R01465, EC 1.1.1.103). Catalysed by threonine 3-dehydrogenase: AXX16_0644.
- Ammonia <=> Hydroxylamine. Ammonia + NAD+ + H2O <=> Hydroxylamine + NADH + H+ (R00143, EC 1.7.99.1). Catalysed by hydroxylamine reductase: AXX16_3514.
- Ammonia <=> Carbamoyl phosphate. ATP + Ammonia + HCO3- <=> ADP + Carbamoyl phosphate + H2O (R00150, EC 2.7.2.2). Catalysed by carbamate kinase: AXX16_4431.
- Pyruvate <=> (S)-Lactate. (S)-Lactate + 2 Ferricytochrome c <=> Pyruvate + 2 Ferrocytochrome c + 2 H+ (R00196, EC 1.1.2.3). Catalysed by L-lactate dehydrogenase (cytochrome): AXX16_1462.
- Acetate <=> Acetyl adenylate. ATP + Acetate <=> Diphosphate + Acetyl adenylate (R00316, EC 6.2.1.1). Catalysed by acetyl-CoA synthetase: AXX16_0241.
- Acetyl adenylate <=> Acetyl-CoA. Acetyl adenylate + CoA <=> AMP + Acetyl-CoA (R00236, EC 6.2.1.1). Catalysed by acetyl-CoA synthetase: AXX16_0241.
- Acetaldehyde <=> Acetate. Acetaldehyde + NAD+ + H2O <=> Acetate + NADH + H+ (R00710, EC 1.2.1.3). Catalysed by alcohol / (R,R)-butanediol / aldehyde dehydrogenase: AXX16_3425.
- Acetaldehyde <=> Acetate. Acetaldehyde + NADP+ + H2O <=> Acetate + NADPH + H+ (R00711, EC 1.2.1.-). Catalysed by aldehyde dehydrogenase: AXX16_1281, AXX16_3340.
- Acetaldehyde <=> Phosphonoacetaldehyde. Phosphonoacetaldehyde + H2O <=> Acetaldehyde + Orthophosphate (R00747, EC 3.11.1.1). Catalysed by phosphonoacetaldehyde hydrolase: AXX16_3183.
- Methylphosphonate <=> alpha-D-Ribose 1-methylphosphonate 5-triphosphate. ATP + Methylphosphonate <=> alpha-D-Ribose 1-methylphosphonate 5-triphosphate + Adenine (R10185, EC 2.7.8.37). Catalysed by alpha-D-ribose 1-methylphosphonate 5-triphosphate synthase subunit PhnL: AXX16_0104; alpha-D-ribose 1-methylphosphonate 5-triphosphate synthase subunit PhnI: AXX16_0101; alpha-D-ribose 1-methylphosphonate 5-triphosphate synthase subunit PhnH: AXX16_0100; alpha-D-ribose 1-methylphosphonate 5-triphosphate synthase subunit PhnG: AXX16_0099.
- alpha-D-Ribose 1-methylphosphonate 5-triphosphate <=> alpha-D-Ribose 1-methylphosphonate 5-phosphate. alpha-D-Ribose 1-methylphosphonate 5-triphosphate + H2O <=> alpha-D-Ribose 1-methylphosphonate 5-phosphate + Diphosphate (R10186, EC 3.6.1.63). Catalysed by alpha-D-ribose 1-methylphosphonate 5-triphosphate diphosphatase: AXX16_0105.
- alpha-D-Ribose 1-methylphosphonate 5-phosphate <=> alpha-D-Ribose 1,2-cyclic phosphate 5-phosphate. alpha-D-Ribose 1-methylphosphonate 5-phosphate + S-Adenosyl-L-methionine + Reduced acceptor <=> alpha-D-Ribose 1,2-cyclic phosphate 5-phosphate + Methane + L-Methionine + 5'-Deoxyadenosine + Acceptor (R10204, EC 4.7.1.1). Catalysed by alpha-D-ribose 1-methylphosphonate 5-phosphate C-P lyase: AXX16_0102.
- D-Ribose 1,5-bisphosphate <=> 5-Phospho-alpha-D-ribose 1-diphosphate. D-Ribose 1,5-bisphosphate + ATP <=> 5-Phospho-alpha-D-ribose 1-diphosphate + ADP (R06836, EC 2.7.4.23). Catalysed by ribose 1,5-bisphosphokinase: AXX16_0106.
- (R)-Lactate <=> Methylglyoxal. (R)-Lactate <=> Methylglyoxal + H2O (R09796, EC 4.2.1.130). Catalysed by D-lactate dehydratase / protein deglycase: AXX16_2303.
- Acetyl phosphate <=> Acetate. Acetyl phosphate + H2O <=> Acetate + Orthophosphate (R00317, EC 3.6.1.7). Catalysed by acylphosphatase: AXX16_3427.
- Pyruvate <=> Acetyl-CoA. Acetyl-CoA + Formate <=> CoA + Pyruvate (R00212, EC 2.3.1.54). Catalysed by formate C-acetyltransferase: AXX16_3492.
- Pyruvate <=> (R)-Lactate. (R)-Lactate + NAD+ <=> Pyruvate + NADH + H+ (R00704, EC 1.1.1.28). Catalysed by D-lactate dehydrogenase (quinone): AXX16_3813; D-lactate dehydrogenase: AXX16_2991.
- Pyruvate <=> L-Cysteine. L-Cysteine + H2O <=> Hydrogen sulfide + Pyruvate + Ammonia (R00782, EC 4.4.1.1, 4.4.1.13). Catalysed by cystathionine gamma-lyase: AXX16_3556; cysteine-S-conjugate beta-lyase: AXX16_1167; cysteine-S-conjugate beta-lyase: AXX16_2583, AXX16_2750.
- L-Cystine <=> Thiocysteine. L-Cystine + H2O <=> Pyruvate + Ammonia + Thiocysteine (R02408, EC 4.4.1.1, 4.4.1.13). Catalysed by cystathionine gamma-lyase: AXX16_3556; cysteine-S-conjugate beta-lyase: AXX16_1167; cysteine-S-conjugate beta-lyase: AXX16_2583, AXX16_2750.
- L-Cysteate <=> 3-Sulfopyruvate. L-Cysteate + 2-Oxoglutarate <=> 3-Sulfopyruvate + L-Glutamate (R02433, EC 2.6.1.1). Catalysed by aspartate aminotransferase: AXX16_1195; aspartate aminotransferase: AXX16_3462.
- D-Alanine <=> D-Alanyl-D-alanine. ATP + 2 D-Alanine <=> ADP + Orthophosphate + D-Alanyl-D-alanine (R01150, EC 6.3.2.4). Catalysed by D-alanine-D-alanine ligase: AXX16_3810.
- Pyruvate <=> Mercaptopyruvate. Mercaptopyruvate + Thioredoxin <=> Hydrogen sulfide + Pyruvate + Thioredoxin disulfide (R03105, EC 2.8.1.2). Catalysed by thiosulfate/3-mercaptopyruvate sulfurtransferase: AXX16_3756.
- L-Cysteine <=> D-Cysteine (R00903, EC 5.1.1.10). Catalysed by amino-acid racemase: AXX16_1879.
- D-Cysteine <=> Pyruvate. D-Cysteine + H2O <=> Hydrogen sulfide + Ammonia + Pyruvate (R01874, EC 4.4.1.15). Catalysed by D-cysteine desulfhydrase: AXX16_2345.
- Pyruvate <=> Acetate. Pyruvate + Ubiquinone + H2O <=> Acetate + Ubiquinol + CO2 (R03145, EC 1.2.5.1). Catalysed by pyruvate dehydrogenase (quinone): AXX16_3517.
- 3-Sulfinylpyruvate <=> 3-Sulfino-L-alanine. 3-Sulfino-L-alanine + 2-Oxoglutarate <=> 3-Sulfinylpyruvate + L-Glutamate (R02619, EC 2.6.1.1). Catalysed by aspartate aminotransferase: AXX16_1195; aspartate aminotransferase: AXX16_3462.
- L-Cysteine + [Enzyme]-cysteine <=> [Enzyme]-S-sulfanylcysteine. [Enzyme]-cysteine + L-Cysteine <=> [Enzyme]-S-sulfanylcysteine + L-Alanine (R07460, EC 2.8.1.7). Catalysed by cysteine desulfurase: AXX16_1194, AXX16_1684.
- Pyruvate <=> (R)-Lactate. (R)-Lactate + Quinone <=> Pyruvate + Hydroquinone (R11591, EC 1.1.5.12). Catalysed by D-lactate dehydrogenase (quinone): AXX16_3813.
- Mercaptopyruvate <=> L-Cysteine. L-Cysteine + 2-Oxoglutarate <=> Mercaptopyruvate + Glutamate (R00896, EC 2.6.1.1). Catalysed by aspartate aminotransferase: AXX16_1195; aspartate aminotransferase: AXX16_3462.
- Methylglyoxal <=> Hydroxyacetone. Methylglyoxal + NADPH + H+ <=> Hydroxyacetone + NADP+ (R02528, EC 1.1.1.-). Catalysed by NADP-dependent alcohol dehydrogenase: AXX16_1163.
- Phosphoenolpyruvate <=> Pyruvate. Nucleoside triphosphate + Pyruvate <=> NDP + Phosphoenolpyruvate (R02320, EC 2.7.1.40). Catalysed by pyruvate kinase: AXX16_2613, AXX16_3092.
- Oxaloacetate <=> L-Aspartate. L-Aspartate + H2O + Oxygen <=> Oxaloacetate + Ammonia + Hydrogen peroxide (R00357, EC 1.4.3.16). Catalysed by L-aspartate oxidase: AXX16_1644.
- 2-Oxoglutarate <=> Succinyl-CoA. 2-Oxoglutarate + CoA + NAD+ <=> Succinyl-CoA + CO2 + NADH + H+ (R08549, EC 1.2.1.105). Catalysed by 2-oxoglutarate dehydrogenase E1 component: AXX16_3909; dihydrolipoyl dehydrogenase: AXX16_1340; 2-oxoglutarate dehydrogenase E2 component (dihydrolipoamide succinyltransferase): AXX16_3908.
- D-Glutamate <=> D-Glutamine. D-Glutamine + H2O <=> D-Glutamate + Ammonia (R01579, EC 3.5.1.2). Catalysed by glutaminase: AXX16_1294.
- L-Glutamine <=> D-Glutamine (R00579, EC 5.1.1.10). Catalysed by amino-acid racemase: AXX16_1879.
- 5'-Methylthioadenosine <=> 5'-S-Methyl-5'-thioinosine. 5'-Methylthioadenosine + H2O <=> 5'-S-Methyl-5'-thioinosine + Ammonia (R09660, EC 3.5.4.31). Catalysed by 5-methylthioadenosine/S-adenosylhomocysteine deaminase: AXX16_3702.
- Succinate semialdehyde <=> 2,4-Dihydroxyhept-2-enedioate. Succinate semialdehyde + Pyruvate <=> 2,4-Dihydroxyhept-2-enedioate (R01647, EC 4.1.2.52). Catalysed by 4-hydroxy-2-oxoheptanedioate aldolase: AXX16_4533.
- 2-Methylprop-2-enoyl-CoA <=> (S)-3-Hydroxyisobutyryl-CoA. 2-Methylprop-2-enoyl-CoA + H2O <=> (S)-3-Hydroxyisobutyryl-CoA (R04224, EC 4.2.1.17). Catalysed by enoyl-CoA hydratase: AXX16_2187; 3-hydroxyacyl-CoA dehydrogenase / enoyl-CoA hydratase / 3-hydroxybutyryl-CoA epimerase: AXX16_1906; 3-hydroxyacyl-CoA dehydrogenase / enoyl-CoA hydratase / 3-hydroxybutyryl-CoA epimerase / enoyl-CoA isomerase: AXX16_0289.
- (S)-Methylmalonate semialdehyde <=> Propanoyl-CoA. (S)-Methylmalonate semialdehyde + CoA + NAD+ <=> Propanoyl-CoA + CO2 + NADH + H+ (R00935, EC 1.2.1.27). Catalysed by malonate-semialdehyde dehydrogenase (acetylating) / methylmalonate-semialdehyde dehydrogenase: AXX16_0755.
- (9Z,12Z,15Z)-Octadecatrienoic acid <=> Phosphatidylcholine. Phosphatidylcholine + H2O <=> 1-Acyl-sn-glycero-3-phosphocholine + (9Z,12Z,15Z)-Octadecatrienoic acid (R07859, EC 3.1.1.4). Catalysed by phospholipase A1/A2: AXX16_0364.
- (9Z,12Z,15Z)-Octadecatrienoic acid <=> Phosphatidylcholine. Phosphatidylcholine + H2O <=> 2-Acyl-sn-glycero-3-phosphocholine + (9Z,12Z,15Z)-Octadecatrienoic acid (R07860, EC 3.1.1.32). Catalysed by phospholipase A1/A2: AXX16_0364.
- D-Phenylalanine <=> Phenylpyruvate. D-Phenylalanine + H2O + Quinone <=> Phenylpyruvate + Ammonia + Hydroquinone (R01374, EC 1.4.5.1). Catalysed by D-amino-acid dehydrogenase: AXX16_2640.
- Phenylacetic acid <=> Phenylacetaldehyde. Phenylacetaldehyde + NAD+ + H2O <=> Phenylacetic acid + NADH + H+ (R02536, EC 1.2.1.39). Catalysed by phenylacetaldehyde dehydrogenase: AXX16_4166.
- L-Phenylalanine <=> N-Acetyl-L-phenylalanine. Acetyl-CoA + L-Phenylalanine <=> CoA + N-Acetyl-L-phenylalanine (R00693, EC 2.3.1.53). Catalysed by L-phenylalanine/L-methionine N-acetyltransferase: AXX16_0764.
- L-Phenylalanine <=> 2-Phenylacetamide. L-Phenylalanine + Oxygen <=> 2-Phenylacetamide + CO2 (R00698, EC 1.11.1.21). Catalysed by catalase-peroxidase: AXX16_3124.
- 4-Hydroxyphenylacetaldehyde <=> 4-Hydroxyphenylacetate. 4-Hydroxyphenylacetaldehyde + NAD+ + H2O <=> 4-Hydroxyphenylacetate + NADH + H+ (R02695, EC 1.2.1.39). Catalysed by phenylacetaldehyde dehydrogenase: AXX16_4166.
- 4-Hydroxyphenylacetate <=> 3,4-Dihydroxyphenylacetate. 4-Hydroxyphenylacetate + Oxygen + NADH + H+ <=> 3,4-Dihydroxyphenylacetate + NAD+ + H2O (R02698, EC 1.14.14.9). Catalysed by 4-hydroxyphenylacetate 3-monooxygenase: AXX16_4529; flavin reductase (NADH): AXX16_4528.
- Mandelonitrile <=> Prunasin. Prunasin + H2O <=> Mandelonitrile + D-Glucose (R02558, EC 3.2.1.21). Catalysed by beta-glucosidase: AXX16_3803.
- Prunasin <=> Amygdalin. Prunasin + D-Glucose <=> Amygdalin + H2O (R02985, EC 3.2.1.21). Catalysed by beta-glucosidase: AXX16_3803.
- Quercetin <=> Isoquercitrin. Isoquercitrin + H2O <=> Quercetin + beta-D-Glucose (R13065, EC 3.2.1.21). Catalysed by beta-glucosidase: AXX16_3803.
- 4-Coumaryl alcohol <=> p-Hydroxyphenyl lignin (R04007, EC 1.11.1.21). Catalysed by catalase-peroxidase: AXX16_3124.
- Coniferyl alcohol <=> Guaiacyl lignin (R02596, EC 1.11.1.21). Catalysed by catalase-peroxidase: AXX16_3124.
- Sinapyl alcohol <=> Syringyl lignin (R03919, EC 1.11.1.21). Catalysed by catalase-peroxidase: AXX16_3124.
- Itaconate <=> Itaconyl-CoA. ATP + Itaconate + CoA <=> ADP + Orthophosphate + Itaconyl-CoA (R02404, EC 6.2.1.5). Catalysed by succinyl-CoA synthetase alpha subunit: AXX16_3906; succinyl-CoA synthetase beta subunit: AXX16_3907.
- Glycerone phosphate <=> Methylglyoxal. Glycerone phosphate <=> Methylglyoxal + Orthophosphate (R01016, EC 4.2.3.3). Catalysed by methylglyoxal synthase: AXX16_3432.
- 2-Deoxy-5-keto-D-gluconic acid 6-phosphate <=> 2-Deoxy-5-keto-D-gluconic acid. 2-Deoxy-5-keto-D-gluconic acid + ATP <=> 2-Deoxy-5-keto-D-gluconic acid 6-phosphate + ADP (R05661, EC 2.7.1.92). Catalysed by 5-dehydro-2-deoxygluconokinase: AXX16_0758.
- D-Ribulose 5-phosphate <=> D-Ribulose. ATP + D-Ribulose <=> ADP + D-Ribulose 5-phosphate (R01526, EC 2.7.1.16, 2.7.1.47). Catalysed by L-ribulokinase: AXX16_2736; D-ribulokinase: AXX16_0957.
- D-Ribulose <=> Ribitol. Ribitol + NAD+ <=> D-Ribulose + NADH + H+ (R01895, EC 1.1.1.56). Catalysed by ribitol 2-dehydrogenase: AXX16_0956.
- GTP <=> GMP. GTP + H2O <=> GMP + Diphosphate (R00426, EC 3.6.1.9). Catalysed by nucleoside triphosphate diphosphatase: AXX16_4348.
- GTP <=> Guanosine 3'-diphosphate 5'-triphosphate. ATP + GTP <=> AMP + Guanosine 3'-diphosphate 5'-triphosphate (R00429, EC 2.7.6.5). Catalysed by GTP pyrophosphokinase: AXX16_4349; GTP diphosphokinase / guanosine-3',5'-bis(diphosphate) 3'-diphosphatase: AXX16_0603.
- Guanosine 3'-diphosphate 5'-triphosphate <=> Guanosine 3',5'-bis(diphosphate). Guanosine 3'-diphosphate 5'-triphosphate + H2O <=> Guanosine 3',5'-bis(diphosphate) + Orthophosphate (R03409, EC 3.6.1.11, 3.6.1.40). Catalysed by exopolyphosphatase / guanosine-5'-triphosphate,3'-diphosphate pyrophosphatase: AXX16_0400, AXX16_1765.
- Guanosine 3',5'-bis(diphosphate) <=> GDP. Guanosine 3',5'-bis(diphosphate) + H2O <=> GDP + Diphosphate (R00336, EC 3.1.7.2). Catalysed by GTP diphosphokinase / guanosine-3',5'-bis(diphosphate) 3'-diphosphatase: AXX16_0603.
- GDP <=> GTP. GTP + Pyruvate <=> GDP + Phosphoenolpyruvate (R00430, EC 2.7.1.40). Catalysed by pyruvate kinase: AXX16_2613, AXX16_3092.
- GTP <=> 3',5'-Cyclic GMP. GTP <=> 3',5'-Cyclic GMP + Diphosphate (R00434, EC 4.6.1.1). Catalysed by adenylate cyclase, class 1: AXX16_0377.
- 3',5'-Cyclic GMP <=> GMP. 3',5'-Cyclic GMP + H2O <=> GMP (R01234, EC 3.1.4.17). Catalysed by 3',5'-cyclic-nucleotide phosphodiesterase: AXX16_3924.
- GMP <=> Guanosine. ATP + Guanosine <=> ADP + GMP (R01228, EC 2.7.1.73). Catalysed by inosine kinase: AXX16_4034.
- Guanine <=> GMP. GMP + Diphosphate <=> Guanine + 5-Phospho-alpha-D-ribose 1-diphosphate (R01229, EC 2.4.2.22, 2.4.2.8). Catalysed by hypoxanthine phosphoribosyltransferase: AXX16_1364; xanthine phosphoribosyltransferase: AXX16_4189.
- Xanthine <=> Xanthosine 5'-phosphate. Xanthosine 5'-phosphate + Diphosphate <=> Xanthine + 5-Phospho-alpha-D-ribose 1-diphosphate (R02142, EC 2.4.2.22, 2.4.2.8). Catalysed by hypoxanthine phosphoribosyltransferase: AXX16_1364; xanthine phosphoribosyltransferase: AXX16_4189.
- Xanthosine 5'-phosphate <=> Xanthosine. Xanthosine 5'-phosphate + H2O <=> Xanthosine + Orthophosphate (R02719, EC 3.1.3.5). Catalysed by 5'-nucleotidase: AXX16_3953; 5'/3'-nucleotidase: AXX16_0009, AXX16_4313; 5'-nucleotidase / UDP-sugar diphosphatase: AXX16_4031.
- Xanthosine <=> Xanthine. Xanthosine + Orthophosphate <=> Xanthine + alpha-D-Ribose 1-phosphate (R02297, EC 2.4.2.1). Catalysed by purine-nucleoside phosphorylase: AXX16_4498; purine/pyrimidine-nucleoside phosphorylase: AXX16_4140.
- dGTP <=> dGMP. dGTP + H2O <=> dGMP + Diphosphate (R01855, EC 3.6.1.-). Catalysed by XTP/dITP diphosphohydrolase: AXX16_1314.
- dGTP <=> Deoxyguanosine. dGTP + H2O <=> Deoxyguanosine + Triphosphate (R01856, EC 3.1.5.1). Catalysed by dGTPase: AXX16_4362.
- Deoxyguanosine <=> dGMP. dGMP + H2O <=> Deoxyguanosine + Orthophosphate (R01968, EC 3.1.3.5, 3.1.3.89). Catalysed by 5'-nucleotidase: AXX16_3953; 5'/3'-nucleotidase: AXX16_0009, AXX16_4313; 5'-deoxynucleotidase: AXX16_1974; 5'-nucleotidase / UDP-sugar diphosphatase: AXX16_4031.
- Deoxyguanosine <=> Guanine. Deoxyguanosine + Orthophosphate <=> Guanine + 2-Deoxy-D-ribose 1-phosphate (R01969, EC 2.4.2.1). Catalysed by purine-nucleoside phosphorylase: AXX16_4498.
- GTP <=> dGTP. GTP + Formate <=> dGTP + CO2 + H2O (R11633, EC 1.1.98.6). Catalysed by ribonucleoside-triphosphate reductase (formate): AXX16_0095.
- Dihydrofolate <=> Folate. Dihydrofolate + NAD+ <=> Folate + NADH + H+ (R02235, EC 1.5.1.3). Catalysed by dihydrofolate reductase: AXX16_4445.
- Folate <=> Tetrahydrofolate. Tetrahydrofolate + 2 NAD+ <=> Folate + 2 NADH + 2 H+ (R00937, EC 1.5.1.3). Catalysed by dihydrofolate reductase: AXX16_4445.
- Tetrahydrofolate <=> 10-Formyltetrahydrofolate. 10-Formyltetrahydrofolate + H2O <=> Formate + Tetrahydrofolate (R00944, EC 3.5.1.10). Catalysed by formyltetrahydrofolate deformylase: AXX16_2036, AXX16_2668.
- Folinic acid <=> 5,10-Methenyltetrahydrofolate. ATP + Folinic acid + H+ <=> ADP + Orthophosphate + 5,10-Methenyltetrahydrofolate (R02301, EC 6.3.3.2). Catalysed by 5-formyltetrahydrofolate cyclo-ligase: AXX16_1426.
- Tetrahydrofolate <=> 10-Formyltetrahydrofolate. L-Methionyl-tRNA + 10-Formyltetrahydrofolate <=> Tetrahydrofolate + N-Formylmethionyl-tRNA (R03940, EC 2.1.2.9). Catalysed by methionyl-tRNA formyltransferase: AXX16_0899.
- Tetrahydrofolate <=> 5,10-Methenyltetrahydrofolate. 5'-Phosphoribosylglycinamide + 5,10-Methenyltetrahydrofolate + H2O <=> 5'-Phosphoribosyl-N-formylglycinamide + Tetrahydrofolate (R04326, EC 2.1.2.2). Catalysed by phosphoribosylglycinamide formyltransferase 1: AXX16_1773.
- Folate <=> Tetrahydrofolate. Tetrahydrofolate + 2 NADP+ <=> Folate + 2 NADPH + 2 H+ (R00940, EC 1.5.1.3). Catalysed by dihydrofolate reductase: AXX16_4445.
- Dihydrofolate <=> Folate. Dihydrofolate + NADP+ <=> Folate + NADPH + H+ (R02236, EC 1.5.1.3). Catalysed by dihydrofolate reductase: AXX16_4445.
- Thiosulfate <=> Sulfite. Thiosulfate + Cyanide ion <=> Sulfite + Thiocyanate (R01931, EC 2.8.1.1). Catalysed by thiosulfate/3-mercaptopyruvate sulfurtransferase: AXX16_3756; thiosulfate sulfurtransferase: AXX16_0776.
- P1,P4-Bis(5'-adenosyl)tetraphosphate <=> ADP. P1,P4-Bis(5'-adenosyl)tetraphosphate + H2O <=> 2 ADP (R00125, EC 3.6.1.41). Catalysed by bis(5'-nucleosyl)-tetraphosphatase (symmetrical): AXX16_4426.
- AMP <=> Adenine. AMP + H2O <=> Adenine + D-Ribose 5-phosphate (R00182, EC 3.2.2.4). Catalysed by AMP nucleosidase: AXX16_2125; pyrimidine/purine-5'-nucleotide nucleosidase: AXX16_1535.
- Adenosine <=> Adenine. Adenosine + Orthophosphate <=> Adenine + alpha-D-Ribose 1-phosphate (R01561, EC 2.4.2.1). Catalysed by purine-nucleoside phosphorylase: AXX16_4498; purine-nucleoside/S-methyl-5'-thioadenosine phosphorylase / adenosine deaminase: AXX16_4255; purine/pyrimidine-nucleoside phosphorylase: AXX16_4140.
- AMP <=> Adenine. AMP + Diphosphate <=> Adenine + 5-Phospho-alpha-D-ribose 1-diphosphate (R00190, EC 2.4.2.7). Catalysed by adenine phosphoribosyltransferase: AXX16_4044.
- ATP <=> AMP. ATP + H2O <=> AMP + Diphosphate (R00087, EC 3.6.1.9). Catalysed by nucleoside triphosphate diphosphatase: AXX16_4348.
- ATP <=> 3',5'-Cyclic AMP. ATP <=> 3',5'-Cyclic AMP + Diphosphate (R00089, EC 4.6.1.1). Catalysed by adenylate cyclase, class 1: AXX16_0377.
- 3',5'-Cyclic AMP <=> AMP. 3',5'-Cyclic AMP + H2O <=> AMP (R00191, EC 3.1.4.17, 3.1.4.53). Catalysed by 3',5'-cyclic-nucleotide phosphodiesterase: AXX16_3924; 3',5'-cyclic-AMP phosphodiesterase: AXX16_1147.
- dATP <=> dADP. dATP + Pyruvate <=> dADP + Phosphoenolpyruvate (R01138, EC 2.7.1.40). Catalysed by pyruvate kinase: AXX16_2613, AXX16_3092.
- dADP <=> dAMP. ATP + dAMP <=> ADP + dADP (R01547, EC 2.7.4.3). Catalysed by adenylate kinase: AXX16_4039.
- dAMP <=> Deoxyadenosine. dAMP + H2O <=> Deoxyadenosine + Orthophosphate (R02088, EC 3.1.3.5, 3.1.3.89). Catalysed by 5'-nucleotidase: AXX16_3953; 5'/3'-nucleotidase: AXX16_0009, AXX16_4313; 5'-deoxynucleotidase: AXX16_1974; 5'-nucleotidase / UDP-sugar diphosphatase: AXX16_4031.
- Deoxyadenosine <=> Deoxyinosine. Deoxyadenosine + H2O <=> Deoxyinosine + Ammonia (R02556, EC 3.5.4.4). Catalysed by adenosine deaminase: AXX16_2745.
- Deoxyadenosine <=> Adenine. Deoxyadenosine + Orthophosphate <=> Adenine + 2-Deoxy-D-ribose 1-phosphate (R02557, EC 2.4.2.1). Catalysed by purine-nucleoside phosphorylase: AXX16_4498.
- ATP <=> dATP. ATP + Formate <=> dATP + CO2 + H2O (R11634, EC 1.1.98.6). Catalysed by ribonucleoside-triphosphate reductase (formate): AXX16_0095.
- Methanesulfonic acid <=> Sulfite. Methanesulfonic acid + Reduced FMN + Oxygen <=> FMN + Sulfite + H2O + Formaldehyde (R10206, EC 1.14.14.34, 1.14.14.5). Catalysed by FMN reductase: AXX16_3452; alkanesulfonate monooxygenase: AXX16_1270, AXX16_3454.
- L-Methionine <=> Methanethiol. L-Methionine + H2O <=> Methanethiol + Ammonia + 2-Oxobutanoate (R00654, EC 4.4.1.11). Catalysed by methionine-gamma-lyase: AXX16_4343.

The pathway described above: Metabolic pathways - Serratia rubidaea
KEGG pathway srz01100
